Mergem of Mus musculus translated to metanetx (mergem v1.1.0) (natJimenez/eukaryo_methods): Fatty acid elongation
Organism: an organism or community that the file does not name
21 reactions and 8 genes.
The model file names no subsystems; reactions are grouped by the subsystem or pathway that their identifiers have in BiGG, VMH, KEGG or MetaCyc, so a group may be only a fragment of its pathway.

1. Fatty acyl-CoA desaturase (n-C18:2CoA -> n-C18:3CoA) (MNXR97241)
   Proton + Alpha-Linolenoyl Coenzyme A + Nicotinamide Adenine Dinucleotide - Reduced + Oxygen => 2 Water + Nicotinamide Adenine Dinucleotide + Stearidonoyl Coenzyme A  (cytoplasm)
   Genes: 100757464

2. Fatty-acyl-CoA elongation (n-C20:4CoA) (MNXR99220)
   5 Proton + Malonyl Coenzyme A + 4 Nicotinamide Adenine Dinucleotide Phosphate - Reduced + Oxygen + Stearidonoyl Coenzyme A => Carbon Dioxide + Coenzyme A + (8Z,11Z,14Z,17Z)-Eicosatetraenoyl Coenzyme A + 3 Water + 4 Nicotinamide Adenine Dinucleotide Phosphate  (cytoplasm)
   Genes: (100774858) or (100763438) or (100753555) or (100764278)

3. Fatty acyl-CoA desaturase (n-C20:4CoA -> n-C20:5CoA) (MNXR97251)
   (8Z,11Z,14Z,17Z)-Eicosatetraenoyl Coenzyme A + Proton + Nicotinamide Adenine Dinucleotide - Reduced + Oxygen => 2 Water + Nicotinamide Adenine Dinucleotide + Eicosa-5,8,11,14,17-All-Cis-Pentaenoyl Coenzyme A  (cytoplasm)
   Genes: 100773095

4. Fatty-acyl-CoA elongation (n-C20:5CoA) (MNXR99224)
   5 Proton + Malonyl Coenzyme A + 4 Nicotinamide Adenine Dinucleotide Phosphate - Reduced + Oxygen + Eicosa-5,8,11,14,17-All-Cis-Pentaenoyl Coenzyme A => Docosa-7,10,13,16,19-All-Cis-Pentaenoyl Coenzyme A + Carbon Dioxide + Coenzyme A + 3 Water + 4 Nicotinamide Adenine Dinucleotide Phosphate  (cytoplasm)
   Genes: (100774858) or (100763438) or (100753555) or (100764278)

5. Linoleoyl-CoA, hydrogen-donor:oxygen oxidoreductase (MNXR190902)
   Proton + Linoleic Coenzyme A + Nicotinamide Adenine Dinucleotide - Reduced + Oxygen => 2 Water + Gamma-Linolenoyl Coenzyme A + Nicotinamide Adenine Dinucleotide  (cytoplasm)
   Genes: (100757464) or (100773095)

6. Fatty-acyl-CoA elongation (n-C18:3CoA) (MNXR99218)
   5 Proton + Gamma-Linolenoyl Coenzyme A + Malonyl Coenzyme A + 4 Nicotinamide Adenine Dinucleotide Phosphate - Reduced + Oxygen => Carbon Dioxide + Coenzyme A + Dihomo-Gamma-Linolenyl Coenzyme A + 3 Water + 4 Nicotinamide Adenine Dinucleotide Phosphate  (cytoplasm)
   Genes: (100774858) or (100763438) or (100753555) or (100764278)

7. Fatty acyl-CoA desaturase (n-C20:3CoA -> n-C20:4CoA) (MNXR97250)
   Dihomo-Gamma-Linolenyl Coenzyme A + Proton + Nicotinamide Adenine Dinucleotide - Reduced + Oxygen => Arachidonoyl Coenzyme A + 2 Water + Nicotinamide Adenine Dinucleotide  (cytoplasm)
   Genes: 100773095

8. Fatty-acyl-CoA elongation (n-C20:4CoA) (MNXR99222)
   Arachidonoyl Coenzyme A + 5 Proton + Malonyl Coenzyme A + 4 Nicotinamide Adenine Dinucleotide Phosphate - Reduced + Oxygen => Adrenoyl Coenzyme A + Carbon Dioxide + Coenzyme A + 3 Water + 4 Nicotinamide Adenine Dinucleotide Phosphate  (cytoplasm)
   Genes: (100774858) or (100763438) or (100753555) or (100764278)

9. Fatty acyl-CoA desaturase (n-C24:5CoA -> n-C24:6CoA) (MNXR97254)
   Proton + Nicotinamide Adenine Dinucleotide - Reduced + Oxygen + (9Z,12Z,15Z,18Z,21Z)-Tetracosapentaenoyl Coenzyme A => 2 Water + Nicotinamide Adenine Dinucleotide + Tetracosa-6,9,12,15,18,21-All-Cis-Hexaenoyl Coenzyme A  (cytoplasm)
   Genes: 100757464

10. Fatty acyl CoA synthase  n C80CoA   lumped reaction (MNXR99415), EC 2.3.1.86
   Acetyl Coenzyme A + 9 Proton + 3 Malonyl Coenzyme A + 6 Nicotinamide Adenine Dinucleotide Phosphate - Reduced => 3 Carbon Dioxide + 3 Coenzyme A + 3 Water + 6 Nicotinamide Adenine Dinucleotide Phosphate + Octanoyl Coenzyme A (N-C8:0 Coenzyme A)  (cytoplasm)
   Genes: 100689207

11. Fatty acyl CoA synthase  n C100CoA (MNXR191047), EC 2.3.1.86
   3 Proton + Malonyl Coenzyme A + 2 Nicotinamide Adenine Dinucleotide Phosphate - Reduced + Octanoyl Coenzyme A (N-C8:0 Coenzyme A) => Carbon Dioxide + Coenzyme A + Decanoyl Coenzyme A (N-C10:0 Coenzyme A) + Water + 2 Nicotinamide Adenine Dinucleotide Phosphate  (cytoplasm)
   Genes: (100689207) or (100753555 and 100763438 and 100764278 and 100689207)

12. Fatty acyl CoA synthase  n C120CoA (MNXR99389), EC 2.3.1.86
   Decanoyl Coenzyme A (N-C10:0 Coenzyme A) + 3 Proton + Malonyl Coenzyme A + 2 Nicotinamide Adenine Dinucleotide Phosphate - Reduced => Carbon Dioxide + Coenzyme A + Lauroyl Coenzyme A + Water + 2 Nicotinamide Adenine Dinucleotide Phosphate  (cytoplasm)
   Genes: (100689207) or (100753555 and 100763438 and 100764278 and 100689207)

13. Fatty acyl CoA synthase  n C140CoA (MNXR191055), EC 2.3.1.86
   Lauroyl Coenzyme A + 3 Proton + Malonyl Coenzyme A + 2 Nicotinamide Adenine Dinucleotide Phosphate - Reduced => Carbon Dioxide + Coenzyme A + Water + 2 Nicotinamide Adenine Dinucleotide Phosphate + Myristoyl Coenzyme A  (cytoplasm)
   Genes: (100689207) or (100753555 and 100763438 and 100764278 and 100689207)

14. Fatty acyl CoA synthase  n C160CoA (MNXR99399), EC 2.3.1.86
   3 Proton + Malonyl Coenzyme A + 2 Nicotinamide Adenine Dinucleotide Phosphate - Reduced + Myristoyl Coenzyme A => Carbon Dioxide + Coenzyme A + Water + 2 Nicotinamide Adenine Dinucleotide Phosphate + Palmitoyl Coenzyme A (N-C16:0 Coenzyme A)  (cytoplasm)
   Genes: (100689207) or (100753555 and 100763438 and 100764278 and 100689207)

15. Palmitoyl-CoA desaturase (n-C16:0CoA -> n-C16:1CoA) (MNXR97239)
   Proton + Nicotinamide Adenine Dinucleotide - Reduced + Oxygen + Palmitoyl Coenzyme A (N-C16:0 Coenzyme A) => 2 Water + Palmitoleyl Coenzyme A + Nicotinamide Adenine Dinucleotide  (cytoplasm)
   Genes: 100750593

16. Fatty acyl CoA synthase  n C180CoA (MNXR191063), EC 2.3.1.86
   3 Proton + Malonyl Coenzyme A + 2 Nicotinamide Adenine Dinucleotide Phosphate - Reduced + Palmitoyl Coenzyme A (N-C16:0 Coenzyme A) => Carbon Dioxide + Coenzyme A + Water + 2 Nicotinamide Adenine Dinucleotide Phosphate + Stearoyl Coenzyme A (N-C18:0 Coenzyme A)  (cytoplasm)
   Genes: (100689207) or (100753555 and 100763438 and 100764278 and 100689207)

17. Stearoyl-CoA desaturase (n-C18:0CoA -> n-C18:1CoA) (MNXR97243)
   Proton + Nicotinamide Adenine Dinucleotide - Reduced + Oxygen + Stearoyl Coenzyme A (N-C18:0 Coenzyme A) => 2 Water + Nicotinamide Adenine Dinucleotide + Octadecenoyl Coenzyme A (N-C18:1 Coenzyme A)  (cytoplasm)
   Genes: 100750593

18. Fatty acyl-CoA desaturase (n-C18:1CoA -> n-C18:2CoA) (MNXR97246)
   Proton + Nicotinamide Adenine Dinucleotide - Reduced + Oxygen + Octadecenoyl Coenzyme A (N-C18:1 Coenzyme A) => 2 Water + (6Z,9Z)-Octadecadienoyl Coenzyme A + Nicotinamide Adenine Dinucleotide  (cytoplasm)
   Genes: 100757464

19. Stearoyl-CoA desaturase (n-C18:0CoA -> n-C18:1CoA) (MNXR97245)
   Proton + Nicotinamide Adenine Dinucleotide - Reduced + Oxygen + Stearoyl Coenzyme A (N-C18:0 Coenzyme A) => 2 Water + Nicotinamide Adenine Dinucleotide + (2E)-Octadecenoyl Coenzyme A  (cytoplasm)
   Genes: 100750593

20. Fatty acyl-CoA desaturase (n-C18:1CoA -> n-C18:2CoA) (MNXR97248)
   Proton + Nicotinamide Adenine Dinucleotide - Reduced + Oxygen + (2E)-Octadecenoyl Coenzyme A => 2 Water + (6Z,9Z)-Octadecadienoyl Coenzyme A + Nicotinamide Adenine Dinucleotide  (cytoplasm)
   Genes: 100757464

21. B-ketoacyl synthetase (palmitate, n-C16:0) (MNXR189688), EC 2.3.1.41, 2.3.1.85
   Acetyl Coenzyme A + 20 Proton + 7 Malonyl Coenzyme A + 14 Nicotinamide Adenine Dinucleotide Phosphate - Reduced => 7 Carbon Dioxide + 8 Coenzyme A + 6 Water + Hexadecanoate (N-C16:0) + 14 Nicotinamide Adenine Dinucleotide Phosphate  (cytoplasm)
   Genes: (100689207) or (100753555 and 100763438 and 100764278 and 100689207)